Pathway: Vancomycin resistance - Francisella philomiragia GA01-2801
KEGG pathway fpj01502
Organism: Francisella philomiragia GA01-2801 (Prokaryotes > Bacteria > other Gammaproteobacteria > Francisella)
The steps and any description are KEGG's general ones. This genome's genes are matched to them by orthology.
Class: Human Diseases > Drug resistance: antimicrobial

[Genes]
  LA02_618: D-alanine--D-alanine ligase family protein [K01921; EC 6.3.2.4]
  alr (LA02_1753): alanine racemase [K01775; EC 5.1.1.1]
  murF (LA02_1929): UDP-N-acetylmuramoyl-tripeptide--D-alanyl-D-alanine ligase family protein [K01929; EC 6.3.2.10]
  mraY (LA02_1908): phospho-N-acetylmuramoyl-pentapeptide-transferase [K01000; EC 2.7.8.13]
  murG (LA02_1184): undecaprenyldiphospho-muramoylpentapeptide beta-N-acetylglucosaminyltransferase [K02563; EC 2.4.1.227]
  LA02_1329: D-alanyl-D-alanine carboxypeptidase family protein [K07260; EC 3.4.17.14]
